Lipopolysaccharide biosynthesis in Bacteroides ovatus ATCC 8483
Subsystem of M_Bacteroides_ovatus_ATCC_8483 (IdunBurgos/SteadierCom-Case-Studies), a genome-scale metabolic model of Bacteroides ovatus ATCC 8483. It holds 4 reactions and 5 genes.
The model file names no subsystems; reactions are grouped by the subsystem or pathway that their identifiers have in BiGG, VMH, KEGG or MetaCyc, so a group may be only a fragment of its pathway.

reaction | equation | compartment | EC | gene rule | PMID
3-deoxy-D-manno-octulosonic acid transferase | CMP-3-deoxy-D-manno-octulosonate + KDO-lipid IV(A) ⇌ CMP + H+ + KDO(2)-lipid IV(A) | cytoplasm | 2.4.99.13 | 411476.11.peg.692 | -
3-deoxy-D-manno-octulosonic-acid 8-phosphate synthease, reversible | D-Arabinose 5-phosphate + H2O + Phosphoenolpyruvate ⇌ 3-Deoxy-D-manno-octulosonate 8-phosphate + phosphate | cytoplasm | 2.5.1.55 | 411476.11.peg.4354 | -
sedoheptulose 7-phosphate isomerase (reversible) | Sedoheptulose 7-phosphate ⇌ D-Glycero-D-manno-heptose 7-phosphate | cytoplasm | 5.3.1.- | 411476.11.peg.4707 | -
dTDP-4-dehydrorhamnose reductase, reversible | dTDP-4-dehydro-6-deoxy-L-mannose(2-) + H+ + NADPH ⇌ dTDP-L-rhamnose + NADP+ | cytoplasm | 1.1.1.133 | 411476.11.peg.172 or 411476.11.peg.3802 | -